Pathway: Base excision repair - Streptomyces sp. CdTB01
KEGG pathway scx03410
Organism: Streptomyces sp. CdTB01 (Prokaryotes > Bacteria > Actinomycetota > Streptomyces)
Derived from the reference map by orthology, which does not show that the pathway is active here.
Class: Genetic Information Processing > Replication and repair

[Genes]
- AS200_22210: endonuclease III [K10773; EC 3.2.2.-, 4.2.99.18]
- AS200_37035: uracil-DNA glycosylase [K03648; EC 3.2.2.27]
- AS200_38220: uracil-DNA glycosylase [K03648; EC 3.2.2.27]
- AS200_21580: adenine glycosylase [K03575; EC 3.2.2.31]
- AS200_34340: 3-methyladenine DNA glycosylase [K03652; EC 3.2.2.21]
- AS200_07840: DNA lyase [K10563; EC 3.2.2.23, 4.2.99.18]
- AS200_15495: formamidopyrimidine-DNA glycosylase [K10563; EC 3.2.2.23, 4.2.99.18]
- AS200_13230: DNA glycosylase [K05522; EC 3.2.2.-, 4.2.99.18]
- AS200_29315: DNA glycosylase [K05522; EC 3.2.2.-, 4.2.99.18]
- AS200_10885: DNA-3-methyladenine glycosylase [K13529; EC 3.2.2.21]
- AS200_11570: AraC family transcriptional regulator [K13529; EC 3.2.2.21]
- AS200_18140: 3-methyladenine DNA glycosylase [K01246; EC 3.2.2.20]
- AS200_02010: DNA glycosylase [K03649; EC 3.2.2.28]
- AS200_37405: DNA glycosylase [K03649; EC 3.2.2.28]
- AS200_21090: DNA polymerase [K21929; EC 3.2.2.27]
- AS200_33070: uracil-DNA glycosylase [K21929; EC 3.2.2.27]
- AS200_11085: exodeoxyribonuclease III [K01142; EC 3.1.11.2]
- AS200_26465: exodeoxyribonuclease III [K01142; EC 3.1.11.2]
- AS200_32335: endonuclease IV [K01151; EC 3.1.21.2]
- AS200_32995: DNA polymerase I [K02335; EC 2.7.7.7]
- AS200_04100: DNA ligase (NAD(+)) LigA [K01972; EC 6.5.1.2]
- AS200_15985: DNA ligase (NAD(+)) LigA [K01972; EC 6.5.1.2]
